Lipopolysaccharide Biosynthesis / Recycling in Hydrogenovibrio halophilus DSM 12350
Subsystem of EMBL GEMs Hydrogenovibrio halophilus DSM 12350, a genome-scale metabolic model of Hydrogenovibrio halophilus DSM 12350. It holds 39 reactions and 22 genes.
The model file names no subsystems; reactions are grouped by the subsystem or pathway that their identifiers have in BiGG, VMH, KEGG or MetaCyc, so a group may be only a fragment of its pathway.

1. 3-deoxy -D-manno-octulosonic -acid 8-phosphate synthase (KDOPS), EC 2.5.1.55
   D-Arabinose 5-phosphate + H2O + Phosphoenolpyruvate => 3-Deoxy-D-manno-octulosonate 8-phosphate + Phosphate  (cytosol)
   Genes: WP_024851143.1

2. 3-deoxy-manno-octulosonate-8-phosphatase (KDOPP), EC 3.1.3.45
   H2O + 3-Deoxy-D-manno-octulosonate 8-phosphate => 3-Deoxy-D-manno-2-octulosonate + Phosphate  (cytosol)
   Genes: WP_024851297.1

3. 3-deoxy-manno-octulosonate cytidylyltransferase (KDOCT2), EC 2.7.7.38
   CTP + 3-Deoxy-D-manno-2-octulosonate => CMP-3-deoxy-D-manno-octulosonate + Diphosphate  (cytosol)
   Genes: WP_024852098.1 or WP_096761357.1

4. 3-deoxy-D-manno-octulosonic acid transferase (MOAT), EC 2.4.99.12
   CMP-3-deoxy-D-manno-octulosonate + 2,3,2'3'-Tetrakis(beta-hydroxymyristoyl)-D-glucosaminyl-1,6-beta-D-glucosamine 1,4'-bisphosphate => CMP + H+ + KDO-lipid IV(A)  (cytosol)
   Genes: WP_024851735.1 or WP_024852099.1

5. 3-deoxy-D-manno-octulosonic acid transferase (MOAT2), EC 2.4.99.13
   CMP-3-deoxy-D-manno-octulosonate + KDO-lipid IV(A) => CMP + H+ + KDO(2)-lipid IV(A)  (cytosol)
   Genes: WP_024851735.1 or WP_024852099.1

6. Endotoxin Synthesis (lauroyl transferase) (EDTXS1), EC 2.3.1.241
   Dodecanoyl-ACP (n-C12:0ACP) + KDO(2)-lipid IV(A) => Acyl carrier protein + KDO(2)-lipid IV(A) with laurate  (cytosol)
   Genes: WP_024851622.1

7. UDP-N-acetylglucosamine acyltransferase (UAGAAT), EC 2.3.1.129
   (R)-3-Hydroxytetradecanoyl-[acyl-carrier protein] + UDP-N-acetyl-D-glucosamine <=> Acyl carrier protein + UDP-3-O-(3-hydroxytetradecanoyl)-N-acetylglucosamine  (cytosol)
   Genes: WP_024851155.1 or (WP_024851155.1 and WP_024851494.1)

8. UDP-3-O-acetylglucosamine deacetylase (UHGADA), EC 3.5.1.108
   H2O + UDP-3-O-(3-hydroxytetradecanoyl)-N-acetylglucosamine => Acetate + UDP-3-O-(3-hydroxytetradecanoyl)-D-glucosamine  (cytosol)
   Genes: WP_024850708.1

9. UDP-3-O-(3-hydroxymyristoyl)glucosamine acyltransferase (U23GAAT), EC 2.3.1.191
   (R)-3-Hydroxytetradecanoyl-[acyl-carrier protein] + UDP-3-O-(3-hydroxytetradecanoyl)-D-glucosamine => Acyl carrier protein + H+ + UDP-2,3-bis(3-hydroxytetradecanoyl)glucosamine  (cytosol)
   Genes: WP_024851157.1

10. Lipid A disaccaride synthase (LPADSS), EC 2.4.1.182
   2,3-Bis(3-hydroxytetradecanoyl)-beta-D-glucosaminyl 1-phosphate + UDP-2,3-bis(3-hydroxytetradecanoyl)glucosamine => H+ + Lipid A Disaccharide + UDP  (cytosol)
   Genes: WP_024851154.1

11. Tetraacyldisaccharide 4'kinase (TDSK), EC 2.7.1.130
   ATP + Lipid A Disaccharide => ADP + H+ + 2,3,2'3'-Tetrakis(beta-hydroxymyristoyl)-D-glucosaminyl-1,6-beta-D-glucosamine 1,4'-bisphosphate  (cytosol)
   Genes: WP_024850920.1

12. UDP-sugar hydrolase (USHD), EC 3.6.1.54
   H2O + UDP-2,3-bis(3-hydroxytetradecanoyl)glucosamine => 2 H+ + 2,3-Bis(3-hydroxytetradecanoyl)-beta-D-glucosaminyl 1-phosphate + UMP  (cytosol)
   Genes: WP_024850889.1

13. Endotoxin Synthesis (myristoyl transferase) (EDTXS2), EC 2.3.1.243
   KDO(2)-lipid IV(A) with laurate + Myristoyl-ACP (n-C14:0ACP) => Acyl carrier protein + KDO(2)-lipid (A)  (cytosol)

14. Heptosyltransferase I (LPS core synthesis) (HEPT1), EC 2.4
   ADP-L-glycero-D-manno-heptose + KDO(2)-lipid (A) => ADP + H+ + Heptosyl-kdo2-lipidA  (cytosol)
   Genes: WP_024851618.1

15. Heptosyltransferase II (LPS core synthesis) (HEPT2), EC 2
   ADP-L-glycero-D-manno-heptose + Heptosyl-kdo2-lipidA => ADP + H+ + Heptosyl-heptosyl-kdo2-lipidA  (cytosol)
   Genes: WP_084657334.1

16. Glucosyltransferase (LPS core synthesis) (glucosyl-(1->4Hep1)-heptosyl-(1->3)-heptosyl-(1->5)-kdo2-lipidA) (GLCTR4)
   Heptosyl-heptosyl-kdo2-lipidA + UDPglucose => H+ + UDP + Glucosyl-heptosyl-heptosyl-kdo2-lipidA  (cytosol)

17. Heptosyltransferase (LPS core synthesis) (heptosyl-(1->3Hep2)-glucosyl-(1->4Hep1)-heptosyl-(1->3)-heptosyl-(1->5)-kdo2-lipidA) (HEPT5)
   ADP-L-glycero-D-manno-heptose + Glucosyl-heptosyl-heptosyl-kdo2-lipidA => ADP + H+ + Heptosyl-glucosyl-heptosyl-heptosyl-kdo2-lipidA  (cytosol)

18. Geobacter metallireucens modelified lipid A transport via ABC system (periplasm) (GM1LIPAabcpp)
   ATP [cytosol] + H2O [cytosol] + Heptosyl-glucosyl-heptosyl-heptosyl-kdo2-lipidA [cytosol] => ADP [cytosol] + H+ [cytosol] + Phosphate [cytosol] + Heptosyl-glucosyl-heptosyl-heptosyl-kdo2-lipidA [periplasm]
   Genes: WP_024850841.1

19. 4-amino-4-deoxy-L-arabinotransferase (LPS lipid A modification, periplasmic face of membrane)) (LA4NTGM1pp)
   Undecaprenyl phosphate-4-amino-4-deoxy-L-arabinose + Heptosyl-glucosyl-heptosyl-heptosyl-kdo2-lipidA => Undecaprenyl phosphate + 4-Amino-4-deoxy-L-arabinose modified core oligosaccharide lipid A (G. metallireducens, variant 1)  (periplasm)

20. G. metallireducens core lipid A transport via ABC system (periplasm to extracellular) (GM1LIPAabctex)
   ATP [cytosol] + H2O [cytosol] + 4-Amino-4-deoxy-L-arabinose modified core oligosaccharide lipid A (G. metallireducens, variant 1) [periplasm] => ADP [cytosol] + H+ [cytosol] + Phosphate [cytosol] + 4-Amino-4-deoxy-L-arabinose modified core oligosaccharide lipid A (G. metallireducens, variant 1) [extracellular space]

21. Undecaprenyl phosphate transport (cytoplasm to periplasm) (UDCPPtppi)
   Undecaprenyl phosphate [periplasm] => Undecaprenyl phosphate [cytosol]

22. Galactosyltransferase LPS O antigen biosynthesis (OGLT)
   Undecaprenyl phosphate + UDPgalactose => UMP + Undecaprenyl-diphosphate-galactose  (cytosol)

23. Rhamnosyl transferase LPS O antigen biosynthesis (ORLT)
   DTDP-L-rhamnose + Undecaprenyl-diphosphate-galactose => DTDP + H+ + Undecaprenyl-diphosphate-galactose-rhamnose  (cytosol)

24. Mannosyl transferase LPS O antigen biosynthesis (OMLT)
   GDP-D-mannose + Undecaprenyl-diphosphate-galactose-rhamnose => GDP + H+ + Undecaprenyl-diphosphate-galactose-rhamnose-mannose  (cytosol)

25. Abequosyl transferase LPS O antigen biosynthesis (OALT)
   Undecaprenyl-diphosphate-galactose-rhamnose-mannose + CDP-abequose => CDP + H+ + Undecaprenyl diphosphate galactose-rhamnose-mannose-abequose  (cytosol)

26. Lipid A transport via ABC system (periplasm) (LIPAabcpp)
   ATP [cytosol] + H2O [cytosol] + KDO(2)-lipid (A) [cytosol] => ADP [cytosol] + H+ [cytosol] + Phosphate [cytosol] + KDO(2)-lipid (A) [periplasm]
   Genes: WP_024850841.1 or WP_024851621.1

27. Lipid A transport via ABC system (periplasm to extracellular) (LIPAabctex)
   ATP [cytosol] + H2O [cytosol] + KDO(2)-lipid (A) [periplasm] => ADP [cytosol] + H+ [cytosol] + Phosphate [cytosol] + KDO(2)-lipid (A) [extracellular space]

28. Endotoxin Synthesis (palmitoleoyl ACP) (EDTXS3)
   Cis-hexadec-9-enoyl-[acyl-carrier protein] (n-C16:1) + KDO(2)-lipid IV(A) => Acyl carrier protein + KDO(2)-lipid IV(A) with palmitoleoyl  (cytosol)
   Genes: WP_024851622.1

29. Endotoxin Synthesis (myristoyl transferase) (EDTXS4)
   KDO(2)-lipid IV(A) with palmitoleoyl + Myristoyl-ACP (n-C14:0ACP) => Acyl carrier protein + Cold adapted KDO(2)-lipid (A)  (cytosol)

30. Lipid (cold) A transport via ABC system (periplasm) (LIPACabcpp)
   ATP [cytosol] + H2O [cytosol] + Cold adapted KDO(2)-lipid (A) [cytosol] => ADP [cytosol] + H+ [cytosol] + Phosphate [cytosol] + Cold adapted KDO(2)-lipid (A) [periplasm]
   Genes: WP_024851621.1

31. Cold lipid A transport via vector (periplasm to extracellular) (CLIPAtex)
   Cold adapted KDO(2)-lipid (A) [periplasm] => Cold adapted KDO(2)-lipid (A) [extracellular space]

32. Sedoheptulose 7-phosphate isomerase (S7PI), EC 5.3.1.28
   Sedoheptulose 7-phosphate => D-Glycero-D-manno-heptose 7-phosphate  (cytosol)
   Genes: WP_024851731.1

33. D-glycero-D-manno-heptose 7-phosphate kinase (GMHEPK)
   ATP + D-Glycero-D-manno-heptose 7-phosphate => ADP + D-Glycero-D-manno-heptose 1,7-bisphosphate + H+  (cytosol)
   Genes: WP_024851732.1

34. D-glycero-D-manno-heptose 1,7-bisphosphate phosphatase (GMHEPPA)
   D-Glycero-D-manno-heptose 1,7-bisphosphate + H2O => D-Glycero-D-manno-heptose 1-phosphate + Phosphate  (cytosol)

35. D-glycero-D-manno-hepose 1-phosphate adenyltransferase (GMHEPAT), EC 2.7.7.70
   ATP + D-Glycero-D-manno-heptose 1-phosphate + H+ => ADP-D-glycero-D-manno-heptose + Diphosphate  (cytosol)
   Genes: WP_024851732.1

36. ADP-D-glycero-D-manno-heptose epimerase (AGMHE), EC 5.1.3.20
   ADP-D-glycero-D-manno-heptose => ADP-L-glycero-D-manno-heptose  (cytosol)
   Genes: WP_024851619.1

37. UDP-glucuronate C-4'' decarboxylase (UDPGDC), EC 1.1.1.305
   Nicotinamide adenine dinucleotide + UDP-D-glucuronate => CO2 + Nicotinamide adenine dinucleotide - reduced + UDP-4-keto-pyranose  (cytosol)

38. UDP-4''-ketopentose:UDP-4-amino-4-deoxy-L-arabinose aminotransferase (UDPKAAT), EC 2.6.1.87
   L-Glutamate + UDP-4-keto-pyranose <=> 2-Oxoglutarate + Uridine 5''-diphospho-{beta}-4-deoxy-4-amino-L-arabinose  (cytosol)
   Genes: WP_024851384.1

39. Transport (cytoplasm to periplasm) (ULA4Ntppi)
   Undecaprenyl phosphate-4-amino-4-deoxy-L-arabinose [cytosol] => Undecaprenyl phosphate-4-amino-4-deoxy-L-arabinose [periplasm]